Metabolic pathways - Stieleria neptunia (part 4 of 7)
KEGG pathway snep01100
Organism: Stieleria neptunia (Prokaryotes > Bacteria > Planctomycetota > Stieleria)
Derived from the reference map by orthology, which does not show that the pathway is active here.

[Shikimate pathway, phosphoenolpyruvate + erythrose-4P => chorismate (module M00022, partly present)]
2) 2-Dehydro-3-deoxy-D-arabino-heptonate 7-phosphate <=> 3-Dehydroquinate. 2-Dehydro-3-deoxy-D-arabino-heptonate 7-phosphate <=> 3-Dehydroquinate + Orthophosphate (R03083, EC 4.2.3.4). Catalysed by 3-dehydroquinate synthase: aroB_1 (Enr13x_02510), aroB_2 (Enr13x_63580).
3) 3-Dehydroquinate <=> 3-Dehydroshikimate. Reaction R03084. No gene is listed for this step.
4) 3-Dehydroshikimate <=> Shikimate. Shikimate + NADP+ <=> 3-Dehydroshikimate + NADPH + H+ (R02413, EC 1.1.1.25). Catalysed by shikimate dehydrogenase: aroE (Enr13x_13280).
5) Shikimate <=> Shikimate 3-phosphate. ATP + Shikimate <=> ADP + Shikimate 3-phosphate (R02412, EC 2.7.1.71). Catalysed by shikimate kinase: aroL (Enr13x_15480).
6) Shikimate 3-phosphate <=> 5-O-(1-Carboxyvinyl)-3-phosphoshikimate. Phosphoenolpyruvate + Shikimate 3-phosphate <=> Orthophosphate + 5-O-(1-Carboxyvinyl)-3-phosphoshikimate (R03460, EC 2.5.1.19). Catalysed by 3-phosphoshikimate 1-carboxyvinyltransferase: aroA (Enr13x_34030).
7) 5-O-(1-Carboxyvinyl)-3-phosphoshikimate <=> Chorismate. 5-O-(1-Carboxyvinyl)-3-phosphoshikimate <=> Chorismate + Orthophosphate (R01714, EC 4.2.3.5). Catalysed by chorismate synthase: aroC (Enr13x_63730).

[Pyrimidine degradation, uracil => beta-alanine, thymine => 3-aminoisobutanoate (module M00046, partly present)]
1) Uracil <=> 5,6-Dihydrouracil. 5,6-Dihydrouracil + NAD+ <=> Uracil + NADH + H+ (R00977, EC 1.3.1.1). Catalysed by dihydropyrimidine dehydrogenase (NAD+) subunit PreA: preA_2 (Enr13x_70180).
2) 5,6-Dihydrouracil <=> 3-Ureidopropionate. 5,6-Dihydrouracil + H2O <=> 3-Ureidopropionate (R02269, EC 3.5.2.2). Catalysed by dihydropyrimidinase: Enr13x_76200.
3) 3-Ureidopropionate <=> beta-Alanine. 3-Ureidopropionate + H2O <=> beta-Alanine + CO2 + Ammonia (R00905, EC 3.5.1.6). Catalysed by beta-ureidopropionase: Enr13x_70150; beta-ureidopropionase / N-carbamoyl-L-amino-acid hydrolase: amaB (Enr13x_26270).
4) New starting compound: Thymine <=> (R)-5,6-Dihydrothymine. (R)-5,6-Dihydrothymine + NAD+ <=> Thymine + NADH + H+ (R11026, EC 1.3.1.1). Catalysed by dihydropyrimidine dehydrogenase (NAD+) subunit PreA: preA_2.
5) (R)-5,6-Dihydrothymine <=> (R)-3-Ureidoisobutyrate. (R)-5,6-Dihydrothymine + H2O <=> (R)-3-Ureidoisobutyrate (R03055, EC 3.5.2.2). Catalysed by dihydropyrimidinase: Enr13x_76200.
6) (R)-3-Ureidoisobutyrate <=> (R)-3-Amino-2-methylpropanoate. (R)-3-Ureidoisobutyrate + H2O <=> (R)-3-Amino-2-methylpropanoate + CO2 + Ammonia (R04666, EC 3.5.1.6). Catalysed by beta-ureidopropionase: Enr13x_70150; beta-ureidopropionase / N-carbamoyl-L-amino-acid hydrolase: amaB.

[Arginine biosynthesis, glutamate => acetylcitrulline => arginine (module M00845, partly present)]
1) L-Glutamate <=> N-Acetyl-L-glutamate. Acetyl-CoA + L-Glutamate <=> CoA + N-Acetyl-L-glutamate (R00259, EC 2.3.1.1). Catalysed by glutamate N-acetyltransferase / amino-acid N-acetyltransferase: argJ (Enr13x_44430).
2) N-Acetyl-L-glutamate <=> N-Acetyl-L-glutamate 5-phosphate. ATP + N-Acetyl-L-glutamate <=> ADP + N-Acetyl-L-glutamate 5-phosphate (R02649, EC 2.7.2.8). Catalysed by acetylglutamate kinase: argB (Enr13x_72670).
3) N-Acetyl-L-glutamate 5-phosphate <=> N-Acetyl-L-glutamate 5-semialdehyde. N-Acetyl-L-glutamate 5-semialdehyde + Orthophosphate + NADP+ <=> N-Acetyl-L-glutamate 5-phosphate + NADPH + H+ (R03443, EC 1.2.1.38). Catalysed by N-acetyl-gamma-glutamyl-phosphate reductase: argC (Enr13x_03300).
4) N-Acetyl-L-glutamate 5-semialdehyde <=> N-Acetylornithine. Reaction R02283. No gene is listed for this step.
5) N-Acetylornithine + Carbamoyl phosphate <=> N-Acetyl-L-citrulline. Reaction R07245. No gene is listed for this step.
6) N-Acetyl-L-citrulline <=> L-Citrulline. N-Acetyl-L-citrulline + H2O <=> Acetate + L-Citrulline (R09107, EC 3.5.1.16). Catalysed by acetylornithine deacetylase: argE_1 (Enr13x_10650), argE_2 (Enr13x_71420).
7) L-Citrulline + L-Aspartate <=> N-(L-Arginino)succinate. Reaction R01954 (argG), as in step 2 of module M00844.
8) N-(L-Arginino)succinate <=> L-Arginine + Fumarate. Reaction R01086 (Enr13x_03190), as in step 3 of module M00844.

[Thiamine biosynthesis, prokaryotes, AIR (+ DXP/glycine) => TMP/TPP (module M00895, partly present)]
1) Sulfur-carrier protein <=> Adenylyl-[sulfur-carrier protein]. Reaction R07459. No gene is listed for this step.
2) Adenylyl-[sulfur-carrier protein] <=> Thiocarboxy-[sulfur-carrier protein]. Reaction R07461. No gene is listed for this step.
3) New starting compound: Glycine <=> Iminoglycine. Glycine + Oxygen <=> Iminoglycine + Hydrogen peroxide (R07463, EC 1.4.3.19). Catalysed by glycine oxidase: thiO (Enr13x_65590).
4) 1-Deoxy-D-xylulose 5-phosphate + Iminoglycine + Thiocarboxy-[sulfur-carrier protein] <=> 2-[(2R,5Z)-2-Carboxy-4-methylthiazol-5(2H)-ylidene]ethyl phosphate. 1-Deoxy-D-xylulose 5-phosphate + Iminoglycine + Thiocarboxy-[sulfur-carrier protein] <=> 2-[(2R,5Z)-2-Carboxy-4-methylthiazol-5(2H)-ylidene]ethyl phosphate + Sulfur-carrier protein + 2 H2O (R10247, EC 2.8.1.10). Catalysed by thiazole synthase: thiG (Enr13x_64320).
5) 2-[(2R,5Z)-2-Carboxy-4-methylthiazol-5(2H)-ylidene]ethyl phosphate <=> 2-(2-Carboxy-4-methylthiazol-5-yl)ethyl phosphate. Reaction R09977. No gene is listed for this step.
6) New starting compound: Aminoimidazole ribotide <=> 4-Amino-2-methyl-5-(phosphooxymethyl)pyrimidine. Aminoimidazole ribotide + S-Adenosyl-L-methionine <=> 4-Amino-2-methyl-5-(phosphooxymethyl)pyrimidine + 5'-Deoxyadenosine + L-Methionine + Formate + CO (R03472, EC 4.1.99.17). Catalysed by phosphomethylpyrimidine synthase: thiC (Enr13x_68090).
7) 4-Amino-2-methyl-5-(phosphooxymethyl)pyrimidine <=> 4-Amino-5-hydroxymethyl-2-methylpyrimidine diphosphate. ATP + 4-Amino-2-methyl-5-(phosphooxymethyl)pyrimidine <=> ADP + 4-Amino-5-hydroxymethyl-2-methylpyrimidine diphosphate (R04509, EC 2.7.4.7). Catalysed by hydroxymethylpyrimidine/phosphomethylpyrimidine kinase: thiD (Enr13x_26530).
8) 4-Amino-5-hydroxymethyl-2-methylpyrimidine diphosphate + 2-(2-Carboxy-4-methylthiazol-5-yl)ethyl phosphate <=> Thiamin monophosphate. 4-Amino-5-hydroxymethyl-2-methylpyrimidine diphosphate + 2-(2-Carboxy-4-methylthiazol-5-yl)ethyl phosphate <=> Thiamin monophosphate + Diphosphate + CO2 (R10712, EC 2.5.1.3). Catalysed by thiamine-phosphate pyrophosphorylase: thiE (Enr13x_00430).
9) Thiamin monophosphate <=> Thiamin diphosphate. ATP + Thiamin monophosphate <=> ADP + Thiamin diphosphate (R00617, EC 2.7.4.16). Catalysed by thiamine-monophosphate kinase: thiL (Enr13x_58290).

[Ornithine biosynthesis, glutamate => ornithine (module M00028, partly present)]
1) L-Glutamate <=> N-Acetyl-L-glutamate. Reaction R00259 (argJ), as in step 1 of module M00845.
2) N-Acetyl-L-glutamate <=> N-Acetyl-L-glutamate 5-phosphate. Reaction R02649 (argB), as in step 2 of module M00845.
3) N-Acetyl-L-glutamate 5-phosphate <=> N-Acetyl-L-glutamate 5-semialdehyde. Reaction R03443 (argC), as in step 3 of module M00845.
4) N-Acetyl-L-glutamate 5-semialdehyde <=> N-Acetylornithine. Reaction R02283. No gene is listed for this step.
5) N-Acetylornithine <=> L-Ornithine. N-Acetylornithine + H2O <=> Acetate + L-Ornithine (R00669, EC 3.5.1.16). Catalysed by acetylornithine deacetylase: argE_1, argE_2. Alternatively: N-Acetylornithine + L-Glutamate <=> L-Ornithine + N-Acetyl-L-glutamate (R02282, EC 2.3.1.35). Catalysed by glutamate N-acetyltransferase / amino-acid N-acetyltransferase: argJ.

[Trehalose biosynthesis, D-glucose-1P => trehalose (module M00565, partly present)]
1) D-Glucose 1-phosphate <=> ADP-glucose. Reaction R00948 (glgC_1, glgC_2), as in step 3 of module M00854.
2) ADP-glucose <=> Amylose. Reaction R02421 (glgA_2), as in step 4 of module M00854.
3) Amylose <=> Starch. Reaction R02110 (glgB), as in step 5 of module M00854.
4) Starch <=> Maltodextrin. Starch + n H2O <=> (n+1) Maltodextrin (R11261, EC 3.2.1.68). Catalysed by isoamylase: glgX_1 (Enr13x_38350), glgX_2 (Enr13x_59410), glgX_3 (Enr13x_74570).
5) Maltodextrin <=> 1-alpha-D-[(1->4)-alpha-D-Glucosyl](n-1)-alpha-D-glucopyranoside. Reaction R01824. No gene is listed for this step.
6) 1-alpha-D-[(1->4)-alpha-D-Glucosyl](n-1)-alpha-D-glucopyranoside <=> alpha,alpha-Trehalose. 1-alpha-D-[(1->4)-alpha-D-Glucosyl](n-1)-alpha-D-glucopyranoside + H2O <=> alpha,alpha-Trehalose + Maltodextrin (R11256, EC 3.2.1.141). Catalysed by maltooligosyltrehalose trehalohydrolase: treZ (Enr13x_10540).

[Pyrimidine deoxyribonucleotide biosynthesis, UDP => dTTP (module M00938, partly present)]
1) UDP <=> dUDP. Reaction R02018 (nrdJ), as in step 7 of module M00053.
2) dUDP <=> dUTP. Reaction R02331 (ndk), as in step 8 of module M00053.
3) dUTP <=> dUMP. Reaction R02100. No gene is listed for this step.
4) dUMP <=> dTMP. dUMP + 5,10-Methylenetetrahydrofolate <=> Dihydrofolate + dTMP (R02101, EC 2.1.1.45). Catalysed by thymidylate synthase: thyA (Enr13x_15440).
5) dTMP <=> dTDP. ATP + dTMP <=> ADP + dTDP (R02094, EC 2.7.4.9). Catalysed by dTMP kinase: tmk_1 (Enr13x_41660).
6) dTDP <=> dTTP. ATP + dTDP <=> ADP + dTTP (R02093, EC 2.7.4.6). Catalysed by nucleoside-diphosphate kinase: ndk.

[Pantothenate biosynthesis, valine/L-aspartate => pantothenate (module M00119, partly present)]
1) L-Valine <=> 3-Methyl-2-oxobutanoic acid. Reaction R01214 (ilvE), as in step 5 of module M00019.
2) 3-Methyl-2-oxobutanoic acid <=> 2-Dehydropantoate. 5,10-Methylenetetrahydrofolate + 3-Methyl-2-oxobutanoic acid + H2O <=> Tetrahydrofolate + 2-Dehydropantoate (R01226, EC 2.1.2.11). Catalysed by 3-methyl-2-oxobutanoate hydroxymethyltransferase: panB_1 (Enr13x_27260), panB_2 (Enr13x_32900).
3) 2-Dehydropantoate <=> (R)-Pantoate. (R)-Pantoate + NADP+ <=> 2-Dehydropantoate + NADPH + H+ (R02472, EC 1.1.1.169). Catalysed by 2-dehydropantoate 2-reductase: Enr13x_48180.
4) New starting compound: L-Aspartate <=> beta-Alanine. Reaction R00489. No gene is listed for this step.
5) (R)-Pantoate + beta-Alanine <=> Pantothenate. ATP + (R)-Pantoate + beta-Alanine <=> AMP + Diphosphate + Pantothenate (R02473, EC 6.3.2.1). Catalysed by pantoate--beta-alanine ligase: panC (Enr13x_41730).

[Semi-phosphorylative Entner-Doudoroff pathway, gluconate => glycerate-3P (module M00308, partly present)]
1) D-Gluconic acid <=> 2-Dehydro-3-deoxy-D-gluconate. Reaction R01538. No gene is listed for this step.
2) 2-Dehydro-3-deoxy-D-gluconate <=> 2-Dehydro-3-deoxy-6-phospho-D-gluconate. ATP + 2-Dehydro-3-deoxy-D-gluconate <=> ADP + 2-Dehydro-3-deoxy-6-phospho-D-gluconate (R01541, EC 2.7.1.45). Catalysed by 2-dehydro-3-deoxygluconokinase: kdgK_1 (Enr13x_10370), kdgK_3 (Enr13x_53460).
3) 2-Dehydro-3-deoxy-6-phospho-D-gluconate <=> D-Glyceraldehyde 3-phosphate + Pyruvate (R05605, EC 4.1.2.14). Catalysed by 2-dehydro-3-deoxyphosphogluconate aldolase / (4S)-4-hydroxy-2-oxoglutarate aldolase: eda (Enr13x_53450).
4) D-Glyceraldehyde 3-phosphate <=> 3-Phospho-D-glyceroyl phosphate. Reaction R01061 (gapA), as in step 6 of module M00001.
5) 3-Phospho-D-glyceroyl phosphate <=> 3-Phospho-D-glycerate. Reaction R01512 (pgk), as in step 7 of module M00001.

[Methanofuran biosynthesis (module M00935, partly present)]
1) D-Glyceraldehyde 3-phosphate <=> (5-Formylfuran-3-yl)methyl phosphate. (5-Formylfuran-3-yl)methyl phosphate + Orthophosphate + 2 H2O <=> 2 D-Glyceraldehyde 3-phosphate (R10935, EC 4.2.3.153). Catalysed by (5-formylfuran-3-yl)methyl phosphate synthase: Enr13x_12360.
2) (5-Formylfuran-3-yl)methyl phosphate <=> [5-(Aminomethyl)furan-3-yl]methyl phosphate. Reaction R11038. No gene is listed for this step.
3) [5-(Aminomethyl)furan-3-yl]methyl phosphate <=> [5-(Aminomethyl)furan-3-yl]methyl diphosphate. [5-(Aminomethyl)furan-3-yl]methyl phosphate + ATP <=> [5-(Aminomethyl)furan-3-yl]methyl diphosphate + ADP (R11039, EC 2.7.4.31). Catalysed by 5-(aminomethyl)-3-furanmethanol phosphate kinase: Enr13x_62810.
4) New starting compound: L-Tyrosine <=> Tyramine. Reaction R00736. No gene is listed for this step.
5) Tyramine <=> gamma-Glutamyltyramine. ATP + Tyramine + L-Glutamate <=> ADP + Orthophosphate + gamma-Glutamyltyramine (R10902, EC 6.3.4.24). Catalysed by tyramine---L-glutamate ligase: Enr13x_62830.
6) [5-(Aminomethyl)furan-3-yl]methyl diphosphate + gamma-Glutamyltyramine <=> (4-{4-[2-(gamma-L-Glutamylamino)ethyl]phenoxymethyl}furan-2-yl)methanamine. [5-(Aminomethyl)furan-3-yl]methyl diphosphate + gamma-Glutamyltyramine <=> (4-{4-[2-(gamma-L-Glutamylamino)ethyl]phenoxymethyl}furan-2-yl)methanamine + Diphosphate (R11040, EC 2.5.1.131). Catalysed by (4-(4-[2-(gamma-L-glutamylamino)ethyl]phenoxymethyl)furan-2-yl)methanamine synthase: Enr13x_62820.

[GABA (gamma-Aminobutyrate) shunt (module M00027, partly present)]
1) L-Glutamate <=> 4-Aminobutanoate. Reaction R00261. No gene is listed for this step.
2) 4-Aminobutanoate <=> Succinate semialdehyde. 4-Aminobutanoate + 2-Oxoglutarate <=> Succinate semialdehyde + L-Glutamate (R01648, EC 2.6.1.19). Catalysed by 4-aminobutyrate aminotransferase: gabT (Enr13x_70170).
3) Succinate semialdehyde <=> Succinate. Succinate semialdehyde + NAD+ + H2O <=> Succinate + NADH + H+ (R00713, EC 1.2.1.16). Catalysed by succinate-semialdehyde dehydrogenase / glutarate-semialdehyde dehydrogenase: gabD1 (Enr13x_16280). Alternatively: Succinate semialdehyde + NADP+ + H2O <=> Succinate + NADPH + H+ (R00714, EC 1.2.1.16, 1.2.1.79). Catalysed by succinate-semialdehyde dehydrogenase / glutarate-semialdehyde dehydrogenase: gabD1.

[C10-C20 isoprenoid biosynthesis, bacteria (module M00364, partly present)]
1) Dimethylallyl diphosphate + Isopentenyl diphosphate <=> Geranyl diphosphate. Dimethylallyl diphosphate + Isopentenyl diphosphate <=> Diphosphate + Geranyl diphosphate (R01658, EC 2.5.1.1). Catalysed by geranylgeranyl diphosphate synthase, type II: Enr13x_22590.
2) Geranyl diphosphate + Isopentenyl diphosphate <=> trans,trans-Farnesyl diphosphate. Geranyl diphosphate + Isopentenyl diphosphate <=> Diphosphate + trans,trans-Farnesyl diphosphate (R02003, EC 2.5.1.10). Catalysed by geranylgeranyl diphosphate synthase, type II: Enr13x_22590.
3) trans,trans-Farnesyl diphosphate + Isopentenyl diphosphate <=> Geranylgeranyl diphosphate. trans,trans-Farnesyl diphosphate + Isopentenyl diphosphate <=> Diphosphate + Geranylgeranyl diphosphate (R02061, EC 2.5.1.29). Catalysed by geranylgeranyl diphosphate synthase, type II: Enr13x_22590.

[Polyamine biosynthesis, arginine => agmatine => putrescine => spermidine (module M00133, partly present)]
1) L-Arginine <=> Agmatine. L-Arginine <=> Agmatine + CO2 (R00566, EC 4.1.1.19). Catalysed by arginine decarboxylase: speA (Enr13x_01360).
2) Agmatine <=> Putrescine. Reaction R01157. No gene is listed for this step.
3) New starting compound: S-Adenosyl-L-methionine <=> S-Adenosylmethioninamine. S-Adenosyl-L-methionine + H+ <=> S-Adenosylmethioninamine + CO2 (R00178, EC 4.1.1.50). Catalysed by S-adenosylmethionine decarboxylase: speH (Enr13x_29220).
4) S-Adenosylmethioninamine + Putrescine <=> Spermidine. S-Adenosylmethioninamine + Putrescine <=> 5'-Methylthioadenosine + Spermidine (R01920, EC 2.5.1.16). Catalysed by spermidine synthase: speE (Enr13x_29260).

[C1-unit interconversion, prokaryotes (module M00140, partly present)]
1) Tetrahydrofolate <=> 5,10-Methylenetetrahydrofolate. 5,10-Methylenetetrahydrofolate + Glycine + H2O <=> Tetrahydrofolate + L-Serine (R00945, EC 2.1.2.1). Catalysed by glycine hydroxymethyltransferase: glyA (Enr13x_27810).
2) 5,10-Methylenetetrahydrofolate <=> 5,10-Methenyltetrahydrofolate. 5,10-Methylenetetrahydrofolate + NADP+ <=> 5,10-Methenyltetrahydrofolate + NADPH (R01220, EC 1.5.1.5). Catalysed by methylenetetrahydrofolate/methylenetetrahydromethanopterin dehydrogenase (NADP+): mtdA (Enr13x_11870); methylenetetrahydrofolate dehydrogenase (NADP+) / methenyltetrahydrofolate cyclohydrolase: folD (Enr13x_52240).
3) 5,10-Methenyltetrahydrofolate <=> 10-Formyltetrahydrofolate. 5,10-Methenyltetrahydrofolate + H2O <=> 10-Formyltetrahydrofolate + H+ (R01655, EC 3.5.4.9). Catalysed by methylenetetrahydrofolate dehydrogenase (NADP+) / methenyltetrahydrofolate cyclohydrolase: folD.
4) 10-Formyltetrahydrofolate <=> Tetrahydrofolate. Reaction R00943. No gene is listed for this step.

[Isoleucine biosynthesis, pyruvate => 2-oxobutanoate (module M00535, partly present)]
1) Pyruvate <=> (R)-2-Methylmalate. Reaction R07399. No gene is listed for this step.
2) (R)-2-Methylmalate <=> 2-Methylmaleate. (R)-2-Methylmalate <=> 2-Methylmaleate + H2O (R03896, EC 4.2.1.35). Catalysed by 3-isopropylmalate/(R)-2-methylmalate dehydratase large subunit: leuC; 3-isopropylmalate/(R)-2-methylmalate dehydratase small subunit: leuD1.
3) 2-Methylmaleate <=> D-erythro-3-Methylmalate. 2-Methylmaleate + H2O <=> D-erythro-3-Methylmalate (R03898, EC 4.2.1.35). Catalysed by 3-isopropylmalate/(R)-2-methylmalate dehydratase large subunit: leuC; 3-isopropylmalate/(R)-2-methylmalate dehydratase small subunit: leuD1.
4) D-erythro-3-Methylmalate <=> 2-Oxobutanoate. 2-Oxobutanoate + CO2 + NADH + H+ <=> D-erythro-3-Methylmalate + NAD+ (R00994, EC 1.1.1.85). Catalysed by 3-isopropylmalate dehydrogenase: leuB, hicd.

[Galactose degradation, Leloir pathway, galactose => alpha-D-glucose-1P (module M00632, partly present)]
1) D-Galactose <=> alpha-D-Galactose (R10619, EC 5.1.3.3). Catalysed by aldose 1-epimerase: galM (Enr13x_06050), mro_1 (Enr13x_42140), mro_2 (Enr13x_61920).
2) alpha-D-Galactose <=> alpha-D-Galactose 1-phosphate. Reaction R01092. No gene is listed for this step.
3) alpha-D-Galactose 1-phosphate + UDP-glucose <=> UDP-alpha-D-galactose + D-Glucose 1-phosphate. UDP-glucose + alpha-D-Galactose 1-phosphate <=> D-Glucose 1-phosphate + UDP-alpha-D-galactose (R00955, EC 2.7.7.12). Catalysed by UDPglucose--hexose-1-phosphate uridylyltransferase: galT (Enr13x_19270).
4) UDP-alpha-D-galactose <=> UDP-glucose. UDP-glucose <=> UDP-alpha-D-galactose (R00291, EC 5.1.3.2). Catalysed by UDP-glucose 4-epimerase: strE_1 (Enr13x_08000), galE_2 (Enr13x_77990).

[Dissimilatory nitrate reduction, nitrate => ammonia (module M00530, partly present)]
1) Nitrate <=> Nitrite. Nitrite + Acceptor + H2O <=> Nitrate + Reduced acceptor (R00798, EC 1.7.99.-). Catalysed by nitrate reductase (cytochrome): napA (Enr13x_19150). Alternatively: 2 Ferrocytochrome + Nitrate <=> 2 Ferricytochrome + Nitrite + H2O (R03071, EC 1.9.6.1). Catalysed by nitrate reductase (cytochrome): napA.
2) Nitrite <=> Ammonia. Ammonia + 2 H2O + 6 Ferricytochrome c <=> Nitrite + 6 Ferrocytochrome c + 6 H+ (R05712, EC 1.7.2.2). Catalysed by nitrite reductase (cytochrome c-552): nrfA (Enr13x_03130); cytochrome c nitrite reductase small subunit: nrfH (Enr13x_03120).

[Arginine succinyltransferase pathway, arginine => glutamate (module M00879, partly present)]
1) L-Arginine <=> N2-Succinyl-L-arginine. Succinyl-CoA + L-Arginine <=> CoA + N2-Succinyl-L-arginine (R00832, EC 2.3.1.109). Catalysed by arginine N-succinyltransferase: aruG (Enr13x_19460).
2) N2-Succinyl-L-arginine <=> N2-Succinyl-L-ornithine. N2-Succinyl-L-arginine + 2 H2O <=> N2-Succinyl-L-ornithine + CO2 + 2 Ammonia (R04189, EC 3.5.3.23). Catalysed by succinylarginine dihydrolase: astB (Enr13x_19480).
3) N2-Succinyl-L-ornithine <=> N-Succinyl-L-glutamate 5-semialdehyde. Reaction R04217. No gene is listed for this step.
4) N-Succinyl-L-glutamate 5-semialdehyde <=> N-Succinyl-L-glutamate. N-Succinyl-L-glutamate 5-semialdehyde + NAD+ + H2O <=> N-Succinyl-L-glutamate + NADH + H+ (R05049, EC 1.2.1.71). Catalysed by succinylglutamic semialdehyde dehydrogenase: astD (Enr13x_19470).
5) N-Succinyl-L-glutamate <=> L-Glutamate. Reaction R00411. No gene is listed for this step.

[Lipoic acid biosynthesis, plants and bacteria, octanoyl-ACP => dihydrolipoyl-E2/H (module M00881, partly present)]
1) Octanoyl-[acp] <=> [Lipoyl-carrier protein E2]-N6-octanoyl-L-lysine. Reaction R12427. No gene is listed for this step.
2) [Lipoyl-carrier protein E2]-N6-octanoyl-L-lysine <=> Enzyme N6-(dihydrolipoyl)lysine. [Lipoyl-carrier protein E2]-N6-octanoyl-L-lysine + [Fe-S] cluster scaffold protein carrying a [4Fe-4S]2+ cluster + 2 S-Adenosyl-L-methionine + 2 Reduced [2Fe-2S] ferredoxin + 8 H+ <=> Enzyme N6-(dihydrolipoyl)lysine + [Fe-S] cluster scaffold protein + 2 Hydrogen sulfide + 4 Fe2+ + 2 L-Methionine + 2 5'-Deoxyadenosine + 2 Oxidized [2Fe-2S] ferredoxin (R12423, EC 2.8.1.8). Catalysed by lipoyl synthase: lipA (Enr13x_78230).
3) From the substrate of step 1: Octanoyl-[acp] <=> [Glycine cleavage system H]-N6-octanoyl-L-lysine. Octanoyl-[acp] + Glycine cleavage system H <=> [Glycine cleavage system H]-N6-octanoyl-L-lysine + Acyl-carrier protein (R12428, EC 2.3.1.181). Catalysed by lipoyl(octanoyl) transferase: lipM (Enr13x_68730).
4) [Glycine cleavage system H]-N6-octanoyl-L-lysine <=> Dihydrolipoylprotein. [Glycine cleavage system H]-N6-octanoyl-L-lysine + [Fe-S] cluster scaffold protein carrying a [4Fe-4S]2+ cluster + 2 S-Adenosyl-L-methionine + 2 Reduced [2Fe-2S] ferredoxin + 8 H+ <=> Dihydrolipoylprotein + [Fe-S] cluster scaffold protein + 2 Hydrogen sulfide + 4 Fe2+ + 2 L-Methionine + 2 5'-Deoxyadenosine + 2 Oxidized [2Fe-2S] ferredoxin (R12424, EC 2.8.1.8). Catalysed by lipoyl synthase: lipA.

[Hydroxyproline degradation, trans-4-hydroxy-L-proline => 2-oxoglutarate (module M00948, partly present)]
1) Hydroxyproline <=> cis-4-Hydroxy-D-proline (R03296, EC 5.1.1.8). Catalysed by 4-hydroxyproline epimerase: Enr13x_22860.
2) cis-4-Hydroxy-D-proline <=> 1-Pyrroline-4-hydroxy-2-carboxylate. Reaction R11428. No gene is listed for this step.
3) 1-Pyrroline-4-hydroxy-2-carboxylate <=> 2,5-Dioxopentanoate. 1-Pyrroline-4-hydroxy-2-carboxylate + H2O <=> 2,5-Dioxopentanoate + Ammonia (R02280, EC 3.5.4.22). Catalysed by 1-pyrroline-4-hydroxy-2-carboxylate deaminase: dapA_1 (Enr13x_22880), dapA_2 (Enr13x_37330).
4) 2,5-Dioxopentanoate <=> 2-Oxoglutarate. 2,5-Dioxopentanoate + NADP+ + H2O <=> 2-Oxoglutarate + NADPH + H+ (R00264, EC 1.2.1.26, 1.2.1.3). Catalysed by aldehyde dehydrogenase (NAD+): aldA (Enr13x_36040), puuC (Enr13x_60760); 2,5-dioxopentanoate dehydrogenase: aldH (Enr13x_61440).

[Guanine ribonucleotide degradation, GMP => Urate (module M00959, partly present)]
1) GMP <=> Guanosine. GMP + H2O <=> Guanosine + Orthophosphate (R01227, EC 3.1.3.5). Catalysed by 5'/3'-nucleotidase: surE_1 (Enr13x_61490), surE_2 (Enr13x_63220).
2) Guanosine <=> Guanine. Guanosine + Orthophosphate <=> Guanine + alpha-D-Ribose 1-phosphate (R02147, EC 2.4.2.1). Catalysed by purine-nucleoside phosphorylase: punA_1 (Enr13x_24850), punA_2 (Enr13x_24860).
3) Guanine <=> Xanthine. Guanine + H2O <=> Xanthine + Ammonia (R01676, EC 3.5.4.3). Catalysed by guanine deaminase: guaD (Enr13x_62030).
4) Xanthine <=> Urate. Reaction R02103 or R02107. No gene is listed for this step.

[Thiamine salvage pathway, HMP/HET => TMP (module M00899, partly present)]
1) 5-(2-Hydroxyethyl)-4-methylthiazole <=> 4-Methyl-5-(2-phosphooxyethyl)thiazole. Reaction R04448. No gene is listed for this step.
2) New starting compound: 4-Amino-5-hydroxymethyl-2-methylpyrimidine <=> 4-Amino-2-methyl-5-(phosphooxymethyl)pyrimidine. ATP + 4-Amino-5-hydroxymethyl-2-methylpyrimidine <=> ADP + 4-Amino-2-methyl-5-(phosphooxymethyl)pyrimidine (R03471, EC 2.7.1.49). Catalysed by hydroxymethylpyrimidine/phosphomethylpyrimidine kinase: thiD.
3) 4-Amino-2-methyl-5-(phosphooxymethyl)pyrimidine <=> 4-Amino-5-hydroxymethyl-2-methylpyrimidine diphosphate. Reaction R04509 (thiD), as in step 7 of module M00895.
4) 4-Amino-5-hydroxymethyl-2-methylpyrimidine diphosphate + 4-Methyl-5-(2-phosphooxyethyl)thiazole <=> Thiamin monophosphate. 4-Amino-5-hydroxymethyl-2-methylpyrimidine diphosphate + 4-Methyl-5-(2-phosphooxyethyl)thiazole <=> Diphosphate + Thiamin monophosphate (R03223, EC 2.5.1.3). Catalysed by thiamine-phosphate pyrophosphorylase: thiE.

[CDP-Tyv biosynthesis, Glc-1P => CDP-Par => CDP-Tyv (module M01029, partly present)]
1) D-Glucose 1-phosphate <=> CDP-glucose. CTP + D-Glucose 1-phosphate <=> Diphosphate + CDP-glucose (R00956, EC 2.7.7.33). Catalysed by glucose-1-phosphate cytidylyltransferase: rfbF (Enr13x_38680).
2) CDP-glucose <=> CDP-4-dehydro-6-deoxy-D-glucose. CDP-glucose <=> CDP-4-dehydro-6-deoxy-D-glucose + H2O (R02426, EC 4.2.1.45). Catalysed by CDP-glucose 4,6-dehydratase: rfbG (Enr13x_38730).
3) CDP-4-dehydro-6-deoxy-D-glucose <=> CDP-4-dehydro-3,6-dideoxy-D-glucose. Reaction R03391 or R03392. No gene is listed for this step.
4) CDP-4-dehydro-3,6-dideoxy-D-glucose <=> CDP-3,6-dideoxy-D-glucose. Reaction R04265. No gene is listed for this step.
5) CDP-3,6-dideoxy-D-glucose <=> CDP-3,6-dideoxy-D-mannose (R04266, EC 5.1.3.10). Catalysed by CDP-paratose 2-epimerase: rfbE_1 (Enr13x_29930), rfbE_2 (Enr13x_70570).

[Serine biosynthesis, glycerate-3P => serine (module M00020, partly present)]
1) 3-Phospho-D-glycerate <=> 3-Phosphonooxypyruvate. 3-Phospho-D-glycerate + NAD+ <=> 3-Phosphonooxypyruvate + NADH + H+ (R01513, EC 1.1.1.95). Catalysed by D-3-phosphoglycerate dehydrogenase / 2-oxoglutarate reductase: serA (Enr13x_67040).
2) 3-Phosphonooxypyruvate <=> O-Phospho-L-serine. O-Phospho-L-serine + 2-Oxoglutarate <=> 3-Phosphonooxypyruvate + L-Glutamate (R04173, EC 2.6.1.52). Catalysed by phosphoserine aminotransferase: serC (Enr13x_67030).
3) O-Phospho-L-serine <=> L-Serine. Reaction R00582. No gene is listed for this step.

[Methionine degradation (module M00035, partly present)]
1) L-Methionine <=> S-Adenosyl-L-methionine. Orthophosphate + Diphosphate + S-Adenosyl-L-methionine <=> ATP + L-Methionine + H2O (R00177, EC 2.5.1.6). Catalysed by S-adenosylmethionine synthetase: metK (Enr13x_72840).
2) S-Adenosyl-L-methionine <=> S-Adenosyl-L-homocysteine. Reaction R04858. No gene is listed for this step.
3) S-Adenosyl-L-homocysteine <=> L-Homocysteine. S-Adenosyl-L-homocysteine + H2O <=> Adenosine + L-Homocysteine (R00192, EC 3.13.2.1). Catalysed by adenosylhomocysteinase: Enr13x_32260.
4) L-Serine + L-Homocysteine <=> L-Cystathionine. Reaction R01290. No gene is listed for this step.

[Glycogen degradation, glycogen => glucose-6P (module M00855, partly present)]
1) Starch <=> D-Glucose 1-phosphate. Starch + Orthophosphate <=> Amylose + D-Glucose 1-phosphate (R02111, EC 2.4.1.1). Catalysed by glycogen phosphorylase: malP_1 (Enr13x_40120), glgP_1 (Enr13x_53310), malP_2 (Enr13x_74610), glgP_2 (Enr13x_78450); 4-alpha-glucanotransferase: malQ (Enr13x_01920); 4-alpha-glucanotransferase: amyA (Enr13x_19280).
2) D-Glucose 1-phosphate <=> D-Glucose 6-phosphate (R08639, EC 5.4.2.2). Catalysed by phosphoglucomutase: pgcA (Enr13x_61170).

[dTDP-L-Rha biosynthesis, Glc-1P => dTDP-L-Rha (module M00793, partly present)]
1) D-Glucose 1-phosphate <=> dTDP-glucose. dTTP + D-Glucose 1-phosphate <=> Diphosphate + dTDP-glucose (R02328, EC 2.7.7.24). Catalysed by glucose-1-phosphate thymidylyltransferase: rmlA (Enr13x_18210), rmlA2 (Enr13x_30780).
2) dTDP-glucose <=> dTDP-4-oxo-6-deoxy-D-glucose. dTDP-glucose <=> dTDP-4-oxo-6-deoxy-D-glucose + H2O (R06513, EC 4.2.1.46). Catalysed by dTDP-glucose 4,6-dehydratase: rffG_1 (Enr13x_18200), rffG_2 (Enr13x_30760).
3) dTDP-4-oxo-6-deoxy-D-glucose <=> dTDP-4-dehydro-beta-L-rhamnose. Reaction R06514. No gene is listed for this step.
4) dTDP-4-dehydro-beta-L-rhamnose <=> dTDP-L-rhamnose. Reaction R02777. No gene is listed for this step.

[Further reactions]
  3-Hydroxypropionyl-CoA <=> Propenoyl-CoA. 3-Hydroxypropionyl-CoA <=> Propenoyl-CoA + H2O (R03045, EC 4.2.1.17). Catalysed by 3-hydroxyacyl-CoA dehydrogenase / enoyl-CoA hydratase / 3-hydroxybutyryl-CoA epimerase: fadJ; 3-hydroxyacyl-CoA dehydrogenase / enoyl-CoA hydratase / 3-hydroxybutyryl-CoA epimerase / enoyl-CoA isomerase: fadB.
  Propenoyl-CoA <=> Propanoyl-CoA. Propanoyl-CoA + NADP+ <=> Propenoyl-CoA + NADPH + H+ (R00919, EC 1.3.1.-). Catalysed by acrylyl-CoA reductase (NADPH): acuI (Enr13x_78930).
  3-Oxo-OPC8-CoA <=> OPC6-CoA. OPC6-CoA + Acetyl-CoA <=> CoA + 3-Oxo-OPC8-CoA (R07891, EC 2.3.1.16). Catalysed by acetyl-CoA acyltransferase: phbA.
  3-Oxo-OPC6-CoA <=> OPC4-CoA. OPC4-CoA + Acetyl-CoA <=> CoA + 3-Oxo-OPC6-CoA (R07895, EC 2.3.1.16). Catalysed by acetyl-CoA acyltransferase: phbA.
  3-Oxo-OPC4-CoA <=> (+)-7-Isojasmonic acid CoA. (+)-7-Isojasmonic acid CoA + Acetyl-CoA <=> CoA + 3-Oxo-OPC4-CoA (R07899, EC 2.3.1.16). Catalysed by acetyl-CoA acyltransferase: phbA.
  Acetoacetyl-CoA <=> (R)-3-Hydroxybutanoyl-CoA. (R)-3-Hydroxybutanoyl-CoA + NADP+ <=> Acetoacetyl-CoA + NADPH + H+ (R01977, EC 1.1.1.36). Catalysed by acetoacetyl-CoA reductase: fabG_3 (Enr13x_12840).
  (2S)-Ethylmalonyl-CoA <=> (2R)-Ethylmalonyl-CoA (R09979, EC 5.1.99.1). Catalysed by methylmalonyl-CoA/ethylmalonyl-CoA epimerase: Enr13x_12880, Enr13x_31610.
  2-Oxoglutarate <=> L-Glutamate. L-Glutamate + NADP+ + H2O <=> 2-Oxoglutarate + Ammonia + NADPH + H+ (R00248, EC 1.4.1.13, 1.4.1.3, 1.4.1.4). Catalysed by glutamate dehydrogenase (NAD(P)+): gdhA_1 (Enr13x_02380), gdhA_2 (Enr13x_05750), gdhA_4 (Enr13x_53520); glutamate dehydrogenase (NADP+): rocG (Enr13x_74130); glutamate synthase (NADPH) large chain: gltB_2 (Enr13x_45860); glutamate synthase (NADPH) small chain: preT (Enr13x_16430), gltD (Enr13x_22660), gltB_1 (Enr13x_45850).
  D-Erythrose 4-phosphate + Glycerone phosphate <=> Sedoheptulose 1,7-bisphosphate. Sedoheptulose 1,7-bisphosphate <=> Glycerone phosphate + D-Erythrose 4-phosphate (R01829, EC 4.1.2.13). Catalysed by fructose-bisphosphate aldolase, class II: fda; fructose-bisphosphate aldolase, class I: fbaB.
  5-Methylthio-D-ribose <=> S-Methyl-5-thio-D-ribose 1-phosphate. ATP + 5-Methylthio-D-ribose <=> ADP + S-Methyl-5-thio-D-ribose 1-phosphate (R04143, EC 2.7.1.100). Catalysed by 5-methylthioribose kinase: Enr13x_34690.
  S-Methyl-5-thio-D-ribose 1-phosphate <=> S-Methyl-5-thio-D-ribulose 1-phosphate (R04420, EC 5.3.1.23). Catalysed by methylthioribose-1-phosphate isomerase: mtnA (Enr13x_35570).
  4-Methylthio-2-oxobutanoic acid <=> L-Methionine. 4-Methylthio-2-oxobutanoic acid + L-Glutamate <=> L-Methionine + 2-Oxoglutarate (R07396, EC 2.6.1.57). Catalysed by aromatic-amino-acid transaminase: aspC_3.
  Uroporphyrinogen III <=> Precorrin 2. 2 S-Adenosyl-L-methionine + Uroporphyrinogen III <=> 2 S-Adenosyl-L-homocysteine + Precorrin 2 (R03194, EC 2.1.1.107). Catalysed by uroporphyrinogen III methyltransferase / synthase: nasF.
  Sirohydrochlorin <=> Cobalt-sirohydrochlorin. Sirohydrochlorin + Cobalt ion <=> Cobalt-sirohydrochlorin + 2 H+ (R05807, EC 4.99.1.3). Catalysed by sirohydrochlorin cobaltochelatase: cbiX (Enr13x_15530).
  trans-Anhydromevalonate 5-phosphate <=> Isopentenyl phosphate. trans-Anhydromevalonate 5-phosphate <=> Isopentenyl phosphate + CO2 (R12895, EC 4.1.1.126). Catalysed by flavin prenyltransferase: Enr13x_48490.
  5-Oxopentanoate <=> Glutarate. 5-Oxopentanoate + NAD+ + H2O <=> Glutarate + NADH + H+ (R02401, EC 1.2.1.20). Catalysed by succinate-semialdehyde dehydrogenase / glutarate-semialdehyde dehydrogenase: gabD1.
  (S)-2-Hydroxyglutarate <=> 2-Oxoglutarate. (S)-2-Hydroxyglutarate + Quinone <=> 2-Oxoglutarate + Hydroquinone (R12217, EC 1.1.5.13). Catalysed by (S)-2-hydroxyglutarate dehydrogenase: lhgO (Enr13x_11090).
  L-Serine <=> Hydroxypyruvate. L-Serine + Glyoxylate <=> Hydroxypyruvate + Glycine (R00588, EC 2.6.1.45). Catalysed by alanine-glyoxylate transaminase / serine-glyoxylate transaminase / serine-pyruvate transaminase: pucG (Enr13x_51410).
  Hydroxypyruvate <=> D-Glycerate. D-Glycerate + NAD+ <=> Hydroxypyruvate + NADH + H+ (R01388, EC 1.1.1.26). Catalysed by glyoxylate reductase: Enr13x_29440.
  D-Glycerate <=> 2-Phospho-D-glycerate. D-Glycerate + ATP <=> 2-Phospho-D-glycerate + ADP (R08572, EC 2.7.1.165). Catalysed by glycerate 2-kinase: garK (Enr13x_53300).
  Glycolate + Oxygen <=> Glyoxylate + Hydrogen peroxide (R00475, EC 1.1.3.15). Catalysed by glycolate dehydrogenase FAD-linked subunit: Enr13x_51420; glycolate dehydrogenase FAD-binding subunit: Enr13x_51430; glycolate dehydrogenase iron-sulfur subunit: lutA_2 (Enr13x_51440).
